Results_151015_negative_control_0.25_iMM904_NADcorrected_1127_FTHFLm_YPD (tlawrence3/Tasmanian-Devil), a genome-scale metabolic model of Saccharomyces cerevisiae S288C: subsystems with one or two reactions
The model file names no subsystems; reactions are grouped by the subsystem or pathway that their identifiers have in BiGG, VMH, KEGG or MetaCyc, so a group may be only a fragment of its pathway.

Propanoate metabolism
1. 2 HydroxybutyrateNAD oxidoreductase, EC 1.1.1.27
   2_Hydroxybutyrate + Nicotinamide adenine dinucleotide ⇌ 2_Oxobutanoate + H + Nicotinamide adenine dinucleotide reduced  (cytosol)

Quinone Biosynthesis
1. 3 Hexaprenyl 4 hydroxy 5 methoxybenzoate decarboxylase  mitochondrial, EC 4.1.1
   3 Hexaprenyl 4 hydroxy 5 methoxybenzoate → 2 Hexaprenyl 6 methoxyphenol + CO2  (mitochondrion)
2. 3 Hexaprenyl 4 5 dihydroxybenzoate hydroxylase  mitochondrial
   3 Hexaprenyl 4 hydroxybenzoate + 0.5 O2 → 3 Hexaprenyl 4 5 dihydroxybenzoate  (cytosol)

Transport of unknown mechanism
1. 4 Aminobenzoate mitochondrial transport via diffusion
   4_Aminobenzoate [cytosol] ⇌ 4_Aminobenzoate [extracellular space]

Heme Biosynthesis
1. 5 Aminolevulinate mitochondrial transport
   5 Amino 4 oxopentanoate [cytosol] ⇌ 5 Amino 4 oxopentanoate [mitochondrion]
2. Protoporphyrinogen IX mitochondrial transport
   Protoporphyrinogen_IX [cytosol] ⇌ Protoporphyrinogen_IX [mitochondrion]

Other Amino Acid Metabolism
1. 4 acetamidobutyrate deacetylase, EC 3.5.1.63
   4_Acetamidobutanoate + H2O → 4_Aminobutanoate + Acetate  (cytosol)

Lysine metabolism
1. 2 aminoadipate transaminase, EC 2.6.1.39
   2_Oxoadipate + L_Glutamate ⇌ L 2 Aminoadipate + 2_Oxoglutarate  (cytosol)

Purine metabolism
1. Adenylate kinase  mitochondrial, EC 2.7.4.3
   AMP + ATP ⇌ 2 ADP  (mitochondrion)
   Genes: ADK2
2. Nucleoside diphosphate kinase  ATPIDP, EC 2.7.4.6
   ATP + IDP ⇌ ADP + ITP  (cytosol)
   Genes: YNK1

Nucleotides
1. Adentylate kinase  GTP, EC 2.7.4.10, 2.7.4.4
   AMP + GTP ⇌ ADP + GDP  (mitochondrion)
   Genes: ADK2
2. Adenosine monophosphate deaminase, EC 3.5.4.17, 3.5.4.6
   AMP + H2O + H → IMP + Ammonium  (cytosol)
   Genes: AMD1

Urea cycle/amino group metabolism
1. Arginase, EC 3.5.3.1
   L_Arginine + H2O → Ornithine + Urea  (cytosol)
   Genes: CAR1
2. HCO3 equilibration reaction, EC 4.2.1.1
   CO2 + H2O ⇌ H + Bicarbonate  (mitochondrion)

Asparagine metabolism
1. L asparaginase  extracellular, EC 3.5.1.1, 3.5.1.38, 3.5.5.4
   L_Asparagine + H2O → L_Aspartate + Ammonium  (extracellular space)
   Genes: ASP3-4 or ASP3-3 or ASP3-2 or ASP3-1

Glycine, serine, alanine, and threonine metabolism
1. R_ASPKi
   L_Aspartate + ATP → 4 Phospho L aspartate + ADP  (cytosol)
   Genes: HOM3
2. R_THRAi
   L_Threonine → Acetaldehyde + Glycine  (cytosol)
   Genes: GLY1

Biomass and maintenance functions
1. ATP maintenance requirement, EC 3.6.1.15, 3.6.1.3, 3.6.1.5
   ATP + H2O → ADP + H + Phosphate  (cytosol)

Butanoate metabolism
1. R R  butanediol dehydrogenase, EC 1.1.1.4
   R R 2 3 Butanediol + Nicotinamide adenine dinucleotide ⇌ R Acetoin + H + Nicotinamide adenine dinucleotide reduced  (cytosol)
   Genes: BDH1
2. HCO3 equilibration reaction, EC 4.2.1.1
   CO2 + H2O ⇌ H + Bicarbonate  (cytosol)

Sterol Metabolism
1. Cholestenol delta isomerase  lumped reaction, EC 5.3.3.5
   S Adenosyl L methionine + O2 + zymosterol → S Adenosyl L homocysteine + Ergosta 5 7 22 24 28 tetraen 3beta ol + 2 H2O + H  (cytosol)

Nucleotide Metabolism
1. CTP synthase  NH3, EC 6.3.4.2
   ATP + Ammonium + UTP → ADP + CTP + 2 H + Phosphate  (cytosol)
   Genes: URA7 or URA8

Pyrimidine metabolism
1. DCMP deaminase, EC 3.5.4.12
   dCMP + H2O + H ⇌ dUMP + Ammonium  (cytosol)
   Genes: DCD1

Fatty acid biosynthesis
1. Oleoyl CoA desaturase  n C181CoA   n C182CoA
   H + Nicotinamide adenine dinucleotide phosphate reduced + O2 + Octadecenoyl CoA n C181CoA → 2 H2O + Nicotinamide adenine dinucleotide phosphate + Octadecynoyl CoA n C182CoA  (cytosol)

Tyrosine, Tryptophan, and Phenylalanine Metabolism
1. Diamine transaminase, EC 2.3.1.57
   Acetyl_CoA + Spermine → N1_Acetylspermine + Coenzyme_A + H  (cytosol)
2. Prephenate dehydrogenase, EC 1.3.1.12
   Nicotinamide adenine dinucleotide + Prephenate → 3 4 Hydroxyphenyl pyruvate + CO2 + Nicotinamide adenine dinucleotide reduced  (cytosol)

Glycerophospholipid metabolism
1. Glycerol 3 phosphate dehydrogenase  NAD, EC 1.1.1.8, 1.1.1.94
   Dihydroxyacetone_phosphate + H + Nicotinamide adenine dinucleotide reduced → Glycerol 3 phosphate + Nicotinamide adenine dinucleotide  (cytosol)
   Genes: GPD1

Proline Metabolism
1. L glutamate 5 semialdehyde dehydratase  reversible  mitochondrial
   L Glutamate 5 semialdehyde ⇌ 1 Pyrroline 5 carboxylate + H2O + H  (mitochondrion)

Galactose metabolism
1. R_GALU
   D Glucose 1 phosphate + H + UTP ⇌ Diphosphate + UDPglucose  (cytosol)
   Genes: UGP1 or YHL012W

Cell Envelope Biosynthesis
1. Glutamine-fructose-6-phosphate transaminase, EC 2.6.1.16
   D Fructose 6 phosphate + L_Glutamine → D Glucosamine 6 phosphate + L_Glutamate  (cytosol)
   Genes: YMR085W or GFA1 or YMR084W

Terpenoid backbone biosynthesis
1. Geranylgeranyltranstransferase, EC 2.5.1.81
   Geranylgeranyl_diphosphate + Isopentenyl_diphosphate → all trans Pentaprenyl diphosphate + Diphosphate  (cytosol)

Glycine and Serine Metabolism
1. Glycine hydroxymethyltransferase, reversible, EC 2.1.2.1
   L_Serine + 5 6 7 8 Tetrahydrofolate ⇌ Glycine + H2O + 5 10 Methylenetetrahydrofolate  (cytosol)
   Genes: SHM2
2. Homoserine dehydrogenase  NADH   irreversible, EC 1.1.1.3
   L Aspartate 4 semialdehyde + H + Nicotinamide adenine dinucleotide reduced → L_Homoserine + Nicotinamide adenine dinucleotide  (cytosol)
   Genes: HOM6

--
1. HCO3 equilibrium reaction  nuclear, EC 4.2.1.1
   CO2 + H2O ⇌ H + Bicarbonate  (nucleus)

Methylglyoxal Metabolism
1. Methylglyoxal synthase, EC 4.2.3.3
   Dihydroxyacetone_phosphate → Methylglyoxal + Phosphate  (cytosol)

NAD Biosynthesis
1. NAD kinase  mitochondrial, EC 2.7.1.23
   ATP + Nicotinamide adenine dinucleotide → ADP + H + Nicotinamide adenine dinucleotide phosphate  (mitochondrion)
   Genes: YEF1 or UTR1 or POS5
2. NADP phosphatase, EC 3.1.3.-, 3.1.3.1, 3.1.3.2
   H2O + Nicotinamide adenine dinucleotide phosphate → Nicotinamide adenine dinucleotide + Phosphate  (mitochondrion)

TCA cycle
1. Pyruvate carboxylase, EC 6.4.1.1
   ATP + Bicarbonate + Pyruvate → ADP + H + Oxaloacetate + Phosphate  (cytosol)
   Genes: PYC1 or PYC2

Anaplerotic Reactions
1. Inorganic diphosphatase, EC 3.6.1.1
   H2O + Diphosphate → H + 2 Phosphate  (cytosol)
   Genes: IPP1

Histidine metabolism
1. Phosphoribosylpyrophosphate synthetase, EC 2.7.6.1
   ATP + alpha D Ribose 5 phosphate ⇌ AMP + H + 5 Phospho alpha D ribose 1 diphosphate  (cytosol)
   Genes: PRS2 or PRS5 or PRS4 or PRS3 or PRS1

D-Alanine metabolism
1. Pyruvate peroxisomal transport via proton symport
   H [cytosol] + Pyruvate [cytosol] ⇌ H [peroxisome] + Pyruvate [peroxisome]

Tryptophan metabolism
1. Quinolinate Synthase  Eukaryotic
   2 Amino 3 carboxymuconate semialdehyde → H2O + H + Quinolinate  (cytosol)

Fructose and mannose metabolism
1. D sorbitol reductase, EC 1.1.1.19, 1.1.1.2, 1.1.1.21
   D_Glucose + H + Nicotinamide adenine dinucleotide phosphate reduced → Nicotinamide adenine dinucleotide phosphate + D_Sorbitol  (cytosol)
   Genes: GRE3
2. D sorbitol dehydrogenase  D fructose producing, EC 1.1.1.14, 1.1.1.15
   Nicotinamide adenine dinucleotide + D_Sorbitol → D_Fructose + H + Nicotinamide adenine dinucleotide reduced  (cytosol)
   Genes: SOR1

Methionine and cysteine metabolism
1. R_SERATi
   Acetyl_CoA + L_Serine → O Acetyl L serine + Coenzyme_A  (cytosol)

Methionine Metabolism
1. O-succinylhomoserine lyase (L-cysteine), EC 2.5.1.48
   L_Cysteine + O Succinyl L homoserine → L_Cystathionine + H + Succinate  (cytosol)